Shewanella_pealeana_ATCC_700345_SEED_model (yw595/SEED): Proline Synthesis
Organism: Shewanella pealeana ATCC 700345
5 reactions and 4 genes.

1. ATP:L-glutamate 5-phosphotransferase (rxn00179), EC 2.7.2.11
   ATP + L-Glutamate + H+ ⇌ ADP + L-Glutamyl 5-phosphate  (cytosol)
   Genes: peg.2670

2. L-Glutamate-5-semialdehyde:NADP+ 5-oxidoreductase (phosphorylationg) (rxn02373), EC 1.2.1.41
   NADPH + L-Glutamyl 5-phosphate → NADP + Phosphate + L-Glutamate5-semialdehyde  (cytosol)
   Genes: peg.2669

3. L-Proline:NAD+ 5-oxidoreductase (rxn00929), EC 1.5.1.2
   NAD + L-Proline ⇌ NADH + H+ + 1-Pyrroline-5-carboxylate  (cytosol)
   Genes: peg.981

4. L-Proline:NADP+ 5-oxidoreductase (rxn00931), EC 1.5.1.2
   NADP + L-Proline ⇌ NADPH + H+ + 1-Pyrroline-5-carboxylate  (cytosol)
   Genes: peg.981

5. L-Glutamate:NADP+ oxidoreductase (deaminating) (rxn00184), EC 1.4.1.4
   H2O + NADP + L-Glutamate ⇌ NADPH + NH3 + 2-Oxoglutarate + H+  (cytosol)
   Genes: peg.467